De Novo Triacylglycerol Biosynthesis TG(18:0/15:0/18:1(11Z)) (SMP0018269, PW019144)

Organism: Homo sapiens
Category: Metabolite Pathway / Metabolic

Description:
A triglyceride (TG, triacylglycerol, TAG, or triacylglyceride) is an ester derived from glycerol and three fatty acids. Triglycerides are the main constituents of body fat in humans and other animals, as well as vegetable fat. They are also present in the blood to enable the bidirectional transference of adipose fat and blood glucose from the liver, and are a major component of human skin oils. (Wikipedia) De novo biosynthesis of triglycerides is also known as the phosphatidic acid pathway, and it is mainly associated with the liver and adipose tissue. All membrane-localized enzymes are coloured dark green in the image. First, dihydroxyacetone phosphate (or glycerone phosphate) from glycolysis is used by the cytosolic enzyme glycerol-3-phosphate dehydrogenase [NAD(+)] to synthesize sn-glycerol 3-phosphate. Second, the mitochondrial outer membrane enzyme glycerol-3-phosphate acyltransferase esterifies an acyl-group to the sn-1 position of sn-glycerol 3-phosphate to form 1-acyl-sn-glycerol 3-phosphate (lysophosphatidic acid or LPA). The next three steps are localized to the endoplasmic reticulum membrane. The enzyme 1-acyl-sn-glycerol-3-phosphate acyltransferase converts LPA into phosphatidic acid (1,2-diacyl-sn-glycerol 3-phosphate) by esterifying an acyl-group to the sn-2 position of the glycerol backbone. Next, magnesium-dependent phosphatidate phosphatase catalyzes the conversion of phosphatidic acid into diacylglycerol. Last, the enzyme diacylglycerol O-acyltransferase synthesizes triacylglycerol from diacylglycerol and a fatty acyl-CoA.

Steps:
1. NADH + Dihydroxyacetone phosphate + Hydrogen Ion => NAD + Glycerol 3-phosphate; enzyme: Glycerol-3-phosphate dehydrogenase [NAD(+)], cytoplasmic (GPD1)
2. Stearoyl-CoA + Glycerol 3-phosphate => Coenzyme A + LPA(18:0/0:0); enzyme: Glycerol-3-phosphate acyltransferase 1, mitochondrial (GPAM)
3. LPA(18:0/0:0) + Pentadecanoyl-CoA => Coenzyme A + PA(18:0/15:0); enzyme: 1-acyl-sn-glycerol-3-phosphate acyltransferase alpha (AGPAT1)
4. Water + PA(18:0/15:0) => Phosphate + DG(18:0/15:0/0:0); enzyme: Phosphatidate phosphatase LPIN1 (LPIN1)
5. DG(18:0/15:0/0:0) + cis-Vaccenoyl-CoA => Coenzyme A + TG(18:0/15:0/18:1(11Z)); enzyme: Diacylglycerol O-acyltransferase 1 (DGAT1)

Linked pathways:
Glycolysis via Dihydroxyacetone phosphate

Proteins:
Glycerol-3-phosphate acyltransferase 1, mitochondrial (GPAM, Q9HCL2); Glycerol-3-phosphate dehydrogenase [NAD(+)], cytoplasmic (GPD1, P21695); 1-acyl-sn-glycerol-3-phosphate acyltransferase alpha (AGPAT1, Q99943); Diacylglycerol O-acyltransferase 1 (DGAT1, O75907); Phosphatidate phosphatase LPIN1 (LPIN1, Q14693)

Metabolites:
Coenzyme A; DG(18:0/15:0/0:0); Dihydroxyacetone phosphate; Glycerol 3-phosphate; Hydrogen Ion; LPA(18:0/0:0); NAD; NADH; PA(18:0/15:0); Pentadecanoyl-CoA; Phosphate; Stearoyl-CoA; TG(18:0/15:0/18:1(11Z)); Water; cis-Vaccenoyl-CoA

References:
PMID 18238778, PMID 21873652, PMID 16214399, PMID 8944226, PMID 24549054, PMID 7772607, PMID 14702039, PMID 17974005